Path2Models BMID000000141915: Sphingolipid metabolism
Organism: Lactobacillus plantarum (strain JDM1)
3 reactions and 4 genes.
The model assigns no subsystems; reactions are grouped by the KEGG pathway of their KEGG reaction, so a group may be only a fragment of its pathway. Arrows are two-way because the pipeline did not curate directions.

1. Digalactosylceramide galactohydrolase, EC 3.2.1.22
   H2O + lactosyl-N-acylsphingosine <-> D-galactosyl-N-acylsphingosine + D-galactopyranose  (intracellular)
   Genes: JDM1_0174 or JDM1_2777

2. R06099, EC 3.2.1.23
   H2O + lactosyl-N-acylsphingosine <-> beta-D-glucosyl-(1<->1)-ceramide + D-galactopyranose  (intracellular)
   Genes: JDM1_2775 or JDM1_2776

3. UDP-galactose:beta-D-glucosyl-(1<->1)-ceramide beta-1,4-galactosyltransferase, EC 2.4.1.274, 2.4.1.275
   H(+) + UDP + lactosyl-N-acylsphingosine <-> beta-D-glucosyl-(1<->1)-ceramide + UDP-alpha-D-galactose  (intracellular)
   Genes: JDM1_2775 or JDM1_2776

Genes: JDM1_0174, JDM1_2777, JDM1_2775, JDM1_2776